iCyj826 (Fxe/biomodels): Metabolism of xenobiotics by cytochrome P450
Organism: an organism or community that the file does not name
19 reactions and 6 genes.
The model file names no subsystems; reactions are grouped by the subsystem or pathway that their identifiers have in BiGG, VMH, KEGG or MetaCyc, so a group may be only a fragment of its pathway.

1. Trichloroethanol:NAD+ oxidoreductase (rxn04908), EC 1.1.1.1
   NADH + H+ + Chloral hydrate -> H2O + NAD + Trichloroethanol  (cytosol)
   Genes: (Cyan7822_1604) and (Cyan7822_3475)

2. 2,2-Dichloroacetaldehyde:glutathione R-transferase (rxn04894), EC 2.5.1.18
   S-(2,2-Dichloro-1-hydroxy)ethyl glutathione -> GSH + 2,2-Dichloroacetaldehyde  (cytosol)
   Genes: (Cyan7822_0556 or Cyan7822_2437) and (Cyan7822_2809) and (Cyan7822_5085)

3. 2-Bromoacetaldehyde:glutathione R-transferase (rxn04919), EC 2.5.1.18
   GSH + 2-Bromoacetaldehyde <-> H+ + HBr + S-(Formylmethyl)glutathione  (cytosol)
   Genes: (Cyan7822_0556 or Cyan7822_2437) and (Cyan7822_2809) and (Cyan7822_5085)

4. 1,2-Dibromoethane:glutathione R-transferase (rxn04916), EC 2.5.1.18
   GSH + 1,2-Dibromoethane <-> H+ + 2 HBr + Glutathione episulfonium ion  (cytosol)
   Genes: (Cyan7822_0556 or Cyan7822_2437) and (Cyan7822_2809) and (Cyan7822_5085)

5. Trichloroethene:glutathione R-transferase (rxn04903), EC 2.5.1.18
   GSH + TCE <-> H+ + Cl- + DCVG  (cytosol)
   Genes: (Cyan7822_0556 or Cyan7822_2437) and (Cyan7822_2809) and (Cyan7822_5085)

6. Chloroacetyl chloride:glutathione R-transferase (rxn04896), EC 2.5.1.18
   GSH + Chloroacetyl chloride <-> H+ + Cl- + S-(2-Chloroacetyl)glutathione  (cytosol)
   Genes: (Cyan7822_0556 or Cyan7822_2437) and (Cyan7822_2809) and (Cyan7822_5085)

7. 1,1-Dichloroethylene epoxide:glutathione R-transferase (rxn04895), EC 2.5.1.18
   GSH + 2,2-Dichlorooxirane <-> H+ + Cl- + 2-(S-Glutathionyl)acetyl chloride  (cytosol)
   Genes: (Cyan7822_0556 or Cyan7822_2437) and (Cyan7822_2809) and (Cyan7822_5085)

8. 2-(S-Glutathionyl)acetyl chloride:glutathione R-transferase (rxn07181), EC 2.5.1.18
   GSH + 2-(S-Glutathionyl)acetyl chloride <-> H+ + Cl- + 2-(S-Glutathionyl)acetyl glutathione  (cytosol)
   Genes: (Cyan7822_0556 or Cyan7822_2437) and (Cyan7822_2809) and (Cyan7822_5085)

9. Benzo[a]pyrene-7,8-diol:glutathione R-transferase (rxn04887), EC 2.5.1.18
   GSH + Benzo[a]pyrene-7,8-diol <-> H2O + 7,8-Dihydro-7-hydroxy-8-S-glutathionyl-benzo[a]pyrene  (cytosol)
   Genes: (Cyan7822_0556 or Cyan7822_2437) and (Cyan7822_2809) and (Cyan7822_5085)

10. Benzo[a]pyrene-4,5-oxide:glutathione R-transferase (rxn04886), EC 2.5.1.18
   GSH + Benzo[a]pyrene-4,5-oxide <-> 4,5-Dihydro-4-hydroxy-5-S-glutathionyl-benzo[a]pyrene  (cytosol)
   Genes: (Cyan7822_0556 or Cyan7822_2437) and (Cyan7822_2809) and (Cyan7822_5085)

11. Bromobenzene-2,3-oxide:glutathione R-transferase (rxn04873), EC 2.5.1.18
   GSH + Bromobenzene-2,3-oxide <-> 2,3-Dihydro-2-S-glutathionyl-3-hydroxy bromobenzene  (cytosol)
   Genes: (Cyan7822_0556 or Cyan7822_2437) and (Cyan7822_2809) and (Cyan7822_5085)

12. Bromobenzene-3,4-oxide:glutathione R-transferase (rxn04872), EC 2.5.1.18
   GSH + Bromobenzene-3,4-oxide <-> 3,4-Dihydro-3-hydroxy-4-S-glutathionyl bromobenzene  (cytosol)
   Genes: (Cyan7822_0556 or Cyan7822_2437) and (Cyan7822_2809) and (Cyan7822_5085)

13. 1-Nitronaphthalene-5,6-oxide:glutathione R-transferase (rxn04833), EC 2.5.1.18
   GSH + 1-Nitronaphthalene-5,6-oxide <-> 1-Nitro-5-glutathionyl-6-hydroxy-5,6-dihydronaphthalene  (cytosol)
   Genes: (Cyan7822_0556 or Cyan7822_2437) and (Cyan7822_2809) and (Cyan7822_5085)

14. 1-Nitronaphthalene-5,6-oxide:glutathione R-transferase (rxn04832), EC 2.5.1.18
   GSH + 1-Nitronaphthalene-5,6-oxide <-> 1-Nitro-5-hydroxy-6-glutathionyl-5,6-dihydronaphthalene  (cytosol)
   Genes: (Cyan7822_0556 or Cyan7822_2437) and (Cyan7822_2809) and (Cyan7822_5085)

15. 1-Nitronaphthalene-7,8-oxide:glutathione R-transferase (rxn04831), EC 2.5.1.18
   GSH + 1-Nitronaphthalene-7,8-oxide <-> 1-Nitro-7-glutathionyl-8-hydroxy-7,8-dihydronaphthalene  (cytosol)
   Genes: (Cyan7822_0556 or Cyan7822_2437) and (Cyan7822_2809) and (Cyan7822_5085)

16. 1-Nitronaphthalene-7,8-oxide:glutathione R-transferase (rxn04830), EC 2.5.1.18
   GSH + 1-Nitronaphthalene-7,8-oxide <-> 1-Nitro-7-hydroxy-8-glutathionyl-7,8-dihydronaphthalene  (cytosol)
   Genes: (Cyan7822_0556 or Cyan7822_2437) and (Cyan7822_2809) and (Cyan7822_5085)

17. RX:glutathione R-transferase (rxn04811), EC 2.5.1.18
   GSH + (1S,2R)-Naphthalene epoxide <-> (1S)-Hydroxy-(2S)-glutathionyl-1,2-dihydronaphthalene  (cytosol)
   Genes: (Cyan7822_0556 or Cyan7822_2437) and (Cyan7822_2809) and (Cyan7822_5085)

18. RX:glutathione R-transferase (rxn04810), EC 2.5.1.18
   GSH + (1S,2R)-Naphthalene epoxide <-> (1R)-Glutathionyl-(2R)-hydroxy-1,2-dihydronaphthalene  (cytosol)
   Genes: (Cyan7822_0556 or Cyan7822_2437) and (Cyan7822_2809) and (Cyan7822_5085)

19. RX:glutathione R-transferase (rxn04809), EC 2.5.1.18
   GSH + (1R,2S)-Naphthalene epoxide <-> (1R)-Hydroxy-(2R)-glutathionyl-1,2-dihydronaphthalene  (cytosol)
   Genes: (Cyan7822_0556 or Cyan7822_2437) and (Cyan7822_2809) and (Cyan7822_5085)